androgen biosynthesis in an organism or community that the file does not name
Subsystem of Mada106 (Talon-Jost/SynCom), a genome-scale metabolic model of an organism or community that the file does not name. It holds 19 reactions and 2 genes.

- NAD + DHA <=> H+ + NADH + Androstenedione in the cytosol. 3beta-Hydroxyandrost-5-en-17-one:NAD+ 3-oxidoreductase/delta5-delta-4 isomerase (EC 5.3.3.1), encoded by gnl_DSMZ_unitig_0_quiver_consensus_124192_122753.
- NADP + Testosterone <=> H+ + NADPH + Androstenedione in the cytosol. Testosterone:NADP+ 17-oxidoreductase (EC 1.1.1.64), encoded by gnl_DSMZ_unitig_0_quiver_consensus_3145534_3146394.
- NADP + DHA <=> H+ + NADPH + Androstenedione in the cytosol. 3beta-Hydroxyandrost-5-en-17-one:NADP+ 3-oxidoreductase (EC 5.3.3.1), encoded by gnl_DSMZ_unitig_0_quiver_consensus_124192_122753.
- NAD + Pregnenolone <=> H+ + NADH + Progesterone in the cytosol. Pregnenolone:NAD+ 3-oxidoreductase (EC 5.3.3.1), encoded by gnl_DSMZ_unitig_0_quiver_consensus_124192_122753.
- NADP + Pregnenolone <=> H+ + NADPH + Progesterone in the cytosol. Pregnenolone:NADP+ 3-oxidoreductase (EC 5.3.3.1), encoded by gnl_DSMZ_unitig_0_quiver_consensus_124192_122753.
- H+ + NADH + Testosterone <=> NAD + Androstenediol in the cytosol. Testosterone delta5-delat4-isomerase (EC 5.3.3.1), encoded by gnl_DSMZ_unitig_0_quiver_consensus_124192_122753.
- H+ + NADPH + Testosterone <=> NADP + Androstenediol in the cytosol. Testosterone delta5-delat4-isomerase (EC 5.3.3.1), encoded by gnl_DSMZ_unitig_0_quiver_consensus_124192_122753.
- 3-Oxo-delta5-steroid <=> 3-Oxo-delta4-steroid in the cytosol. 3-Oxo-delta5-steroid delta5-delat4-isomerase (EC 5.3.3.1), encoded by gnl_DSMZ_unitig_0_quiver_consensus_124192_122753.
- H+ + NADH + Cortisol <=> NAD + 11beta,17alpha,21-Trihydroxypregnenolone in the cytosol. Cortisol delta5-delat4-isomerase (EC 5.3.3.1), encoded by gnl_DSMZ_unitig_0_quiver_consensus_124192_122753.
- H+ + NADPH + Cortisol <=> NADP + 11beta,17alpha,21-Trihydroxypregnenolone in the cytosol. Cortisol delta5-delat4-isomerase (EC 5.3.3.1), encoded by gnl_DSMZ_unitig_0_quiver_consensus_124192_122753.
- NAD + 17alpha-Hydroxypregnenolone <=> H+ + NADH + 17alpha-Hydroxyprogesterone in the cytosol. 17alpha-Hydroxypregnenolone:NAD+ 3-oxidoreductase (EC 5.3.3.1), encoded by gnl_DSMZ_unitig_0_quiver_consensus_124192_122753.
- NADP + 17alpha-Hydroxypregnenolone <=> H+ + NADPH + 17alpha-Hydroxyprogesterone in the cytosol. 17alpha-Hydroxypregnenolone:NADP+ 3-oxidoreductase (EC 5.3.3.1), encoded by gnl_DSMZ_unitig_0_quiver_consensus_124192_122753.
- NAD + 21-Hydroxypregnenolone <=> H+ + NADH + DOC in the cytosol. 21-Hydroxypregnenolone:NAD+ 3-oxidoreductase (EC 5.3.3.1), encoded by gnl_DSMZ_unitig_0_quiver_consensus_124192_122753.
- NADP + 21-Hydroxypregnenolone <=> H+ + NADPH + DOC in the cytosol. 21-Hydroxypregnenolone:NADP+ 3-oxidoreductase (EC 5.3.3.1), encoded by gnl_DSMZ_unitig_0_quiver_consensus_124192_122753.
- H+ + NADH + 4-Androsten-16alpha-ol-3,17-dione <=> NAD + 16alpha-Hydroxydehydroepiandrosterone in the cytosol. 16alpha-Hydroxyandrost-4-ene-3,17-dione delta5-delat4-isomerase (EC 5.3.3.1), encoded by gnl_DSMZ_unitig_0_quiver_consensus_124192_122753.
- H+ + NADPH + 4-Androsten-16alpha-ol-3,17-dione <=> NADP + 16alpha-Hydroxydehydroepiandrosterone in the cytosol. 16alpha-Hydroxyandrost-4-ene-3,17-dione delta5-delat4-isomerase (EC 5.3.3.1), encoded by gnl_DSMZ_unitig_0_quiver_consensus_124192_122753.
- H+ + NADH + Cortodoxone <=> NAD + 17alpha,21-Dihydroxypregnenolone in the cytosol. 11-Deoxycortisol delta5-delat4-isomerase (EC 5.3.3.1), encoded by gnl_DSMZ_unitig_0_quiver_consensus_124192_122753.
- H+ + NADPH + Cortodoxone <=> NADP + 17alpha,21-Dihydroxypregnenolone in the cytosol. 11-Deoxycortisol delta5-delat4-isomerase (EC 5.3.3.1), encoded by gnl_DSMZ_unitig_0_quiver_consensus_124192_122753.
- Campesterol <=> Campest-4-en-3beta-ol in the cytosol. Delta5-3-ketosteroid isomerase (EC 5.3.3.1), encoded by gnl_DSMZ_unitig_0_quiver_consensus_124192_122753.

Genes: gnl_DSMZ_unitig_0_quiver_consensus_124192_122753, gnl_DSMZ_unitig_0_quiver_consensus_3145534_3146394